Path2Models BMID000000140834: Fructose and mannose metabolism
Organism: Synechococcus sp. (strain ATCC 27264 / PCC 7002 / PR-6)
14 reactions and 15 genes.
The model assigns no subsystems; reactions are grouped by the KEGG pathway of their KEGG reaction, so a group may be only a fragment of its pathway. Arrows are two-way because the pipeline did not curate directions.

1. D-fructose-1,6-bisphosphate D-glyceraldehyde-3-phosphate-lyase (glycerone-phosphate-forming), EC 4.1.2.13
   D-fructofuranose 1,6-bisphosphate(4-) <-> D-glyceraldehyde 3-phosphate + glycerone phosphate  (intracellular)
   Genes: SYNPCC7002_A0010 or SYNPCC7002_A1352

2. D-glyceraldehyde-3-phosphate aldose-ketose-isomerase, EC 5.3.1.1
   glycerone phosphate <-> D-glyceraldehyde 3-phosphate  (intracellular)
   Genes: SYNPCC7002_A0595

3. D-Fructose 1-phosphate D-glyceraldehyde-3-phosphate-lyase, EC 4.1.2.13
   D-glyceraldehyde + glycerone phosphate <-> D-fructofuranose 1-phosphate(2-)  (intracellular)
   Genes: SYNPCC7002_A0010 or SYNPCC7002_A1352

4. ATP:D-fructose-6-phosphate 1-phosphotransferase, EC 2.7.1.11
   H(+) + D-fructofuranose 1,6-bisphosphate(4-) + ADP <-> ATP + beta-D-fructofuranose 6-phosphate(2-)  (intracellular)
   Genes: SYNPCC7002_A0162 or SYNPCC7002_A0329 or SYNPCC7002_A1301

5. D-Fructose-1,6-bisphosphate 1-phosphohydrolase, EC 3.1.3.11
   H2O + D-fructofuranose 1,6-bisphosphate(4-) <-> beta-D-fructofuranose 6-phosphate(2-) + phosphate  (intracellular)
   Genes: SYNPCC7002_A0329 or SYNPCC7002_A1301 or SYNPCC7002_A0162

6. ATP:D-fructose 6-phosphotransferase, EC 2.7.1.1, 2.7.1.4
   H(+) + ADP + beta-D-fructofuranose 6-phosphate(2-) <-> beta-D-fructofuranose + ATP  (intracellular)
   Genes: SYNPCC7002_A0886

7. D-mannose-6-phosphate aldose-ketose-isomerase, EC 5.3.1.8
   beta-D-fructofuranose 6-phosphate(2-) <-> D-mannopyranose 6-phosphate(2-)  (intracellular)
   Genes: SYNPCC7002_A2066

8. D-mannose 6-phosphate 1,6-phosphomutase, EC 5.4.2.8
   alpha-D-mannose 1-phosphate(2-) <-> D-mannopyranose 6-phosphate(2-)  (intracellular)
   Genes: SYNPCC7002_A0950

9. diphosphate:D-fructose-6-phosphate 1-phosphotransferase, EC 2.7.1.90
   H(+) + D-fructofuranose 1,6-bisphosphate(4-) + phosphate <-> diphosphate(3-) + beta-D-fructofuranose 6-phosphate(2-)  (intracellular)
   Genes: SYNPCC7002_A0162 or SYNPCC7002_A0329 or SYNPCC7002_A1301

10. GTP:alpha-D-mannose-1-phosphate guanylyltransferase, EC 2.7.7.13
   H(+) + GTP + alpha-D-mannose 1-phosphate(2-) <-> diphosphate(3-) + GDP-alpha-D-mannose  (intracellular)
   Genes: SYNPCC7002_A0008 or SYNPCC7002_A0950 or SYNPCC7002_A1389 or SYNPCC7002_A1554

11. GDP-mannose 4,6-hydro-lyase (GDP-4-dehydro-6-deoxy-D-mannose-forming), EC 4.2.1.47
   H2O + GDP-4-dehydro-6-deoxy-alpha-D-mannose(2-) <-> GDP-alpha-D-mannose  (intracellular)
   Genes: SYNPCC7002_A2565

12. GDP:D-mannose-1-phosphate guanylyltransferase, EC 2.7.7.22
   H(+) + GDP-alpha-D-mannose + phosphate <-> H(+) + GDP(2-) + alpha-D-mannose 1-phosphate(2-)  (intracellular)
   Genes: SYNPCC7002_A0008 or SYNPCC7002_A0950 or SYNPCC7002_A1389 or SYNPCC7002_A1554

13. GDP-L-fucose:NADP+ 4-oxidoreductase (3,5-epimerizing), EC 1.1.1.271
   H(+) + GDP-4-dehydro-6-deoxy-alpha-D-mannose(2-) + NADPH <-> GDP-beta-L-fucose(2-) + NADP(+)  (intracellular)
   Genes: SYNPCC7002_A2832

14. alpha-D-mannosyl-3-phosphoglycerate phosphohydrolase, EC 3.1.3.70
   2-(alpha-D-mannosyl)-D-glycerate + phosphate <-> 2-(alpha-D-mannosyl)-3-phosphonatoglycerate(3-) + H2O  (intracellular)
   Genes: SYNPCC7002_A2023

Genes: SYNPCC7002_A0010, SYNPCC7002_A1352, SYNPCC7002_A0595, SYNPCC7002_A0162, SYNPCC7002_A0329, SYNPCC7002_A1301, SYNPCC7002_A0886, SYNPCC7002_A2066, SYNPCC7002_A0950, SYNPCC7002_A2832, SYNPCC7002_A2565, SYNPCC7002_A0008, SYNPCC7002_A1389, SYNPCC7002_A1554, SYNPCC7002_A2023